Pathway: Protein export - Salmonella enterica subsp. enterica serovar Typhimurium var. 5- CFSAN001921
KEGG pathway setc03060
Organism: Salmonella enterica subsp. enterica serovar Typhimurium var. 5- CFSAN001921 (Prokaryotes > Bacteria > Enterobacteria > Salmonella)
Genes are placed on KEGG's reference pathway by orthology. The organism may not use every step.
Class: Genetic Information Processing > Folding, sorting and degradation

The protein export is the active transport of proteins from the cytoplasm to the exterior of the cell, or to the periplasmic compartment in Gram-negative bacteria. The sec dependent pathway is the general protein export system that transports newly synthesized proteins into or across the cell membrane. The translocation channel is formed from a conserved trimeric membrane protein complex, called the Sec61/SecY complex. The twin-arginine translocation (Tat) pathway is another protein transport system that transports folded proteins in bacteria, archaea, and chloroplasts. Many Tat systems comprise three functionally different membrane proteins, TatA, TatB, and TatC, but TatA and TatE seem to have overlapping functions, with TatA having by far the more important role.

Genes:
- secY (CFSAN001921_23345): preprotein translocase subunit SecY [K03076]
- secE (CFSAN001921_19695): preprotein translocase subunit SecE [K03073]
- secG (CFSAN001921_00545): preprotein translocase subunit SecG [K03075]
- secD (CFSAN001921_15000): preprotein translocase subunit SecD [K03072]
- CFSAN001921_14995: preprotein translocase subunit SecF [K03074]
- yajC (CFSAN001921_15005): preprotein translocase subunit YajC [K03210]
- CFSAN001921_21220: membrane protein insertase [K03217]
- secA (CFSAN001921_16740): preprotein translocase subunit SecA [K03070; EC 7.4.2.8]
- CFSAN001921_21940: preprotein translocase subunit SecB [K03071]
- CFSAN001921_16745: SecA regulator SecM [K13301]
- CFSAN001921_03645: signal recognition particle protein Srp54 [K03106; EC 3.6.5.4]
- CFSAN001921_22595: cell division protein FtsY [K03110]
- tatA (CFSAN001921_20560): preprotein translocase subunit TatA [K03116]
- CFSAN001921_20555: translocase [K03117]
- CFSAN001921_20550: twin-arginine protein translocation system subunit TatC [K03118]
- tatE (CFSAN001921_13875): preprotein translocase subunit TatE [K03425]
- CFSAN001921_03865: signal peptidase [K03100; EC 3.4.21.89]
- lspA (CFSAN001921_17185): lipoprotein signal peptidase [K03101; EC 3.4.23.36]
